Core_model_1_0_0_alpha (Subasree514/Flux_Simulations): superpathway of glyoxylate cycle and fatty acid degradation
Organism: an organism or community that the file does not name
10 reactions.

1. Beta-Oxidation (Beta_Oxidation_x)
   Palmitate + 7 H2O + ATP + 7 OXYGEN-MOLECULE + 7 NAD + 8 CO-A -> 7 H+ + 8 ACETYL-COA + PPi + AMP + 7 HYDROGEN-PEROXIDE + 7 NADH  (peroxisome)

2. FUMHYDR-RXN:Fumarate hydratase (FUMHYDR_RXN_c), EC 4.2.1.2
   H2O + Fumarate <-> L-Malate  (cytoplasm)

3. MALATE-DEH-RXN:Malate dehydrogenase (MALATE_DEH_RXN_c), EC 1.1.1.37
   L-Malate + NAD <-> H+ + NADH + OXALACETIC_ACID  (cytoplasm)

4. PEPCARBOXYKIN-RXN:Phosphoenolpyruvate carboxykinase (ATP) (PEPCARBOXYKIN_RXN_c), EC 4.1.1.49
   ATP + OXALACETIC_ACID -> PHOSPHO-ENOL-PYRUVATE + CARBON-DIOXIDE + ADP  (cytoplasm)

5. MALATE-DEH-RXN:Malate dehydrogenase (MALATE_DEH_RXN_p), EC 1.1.1.37
   L-Malate + NAD <-> H+ + NADH + OXALACETIC_ACID  (plastid)

6. MALATE-DEH-RXN:Malate dehydrogenase (MALATE_DEH_RXN_x), EC 1.1.1.37
   L-Malate + NAD <-> H+ + NADH + OXALACETIC_ACID  (peroxisome)

7. SUCCINATE-DEHYDROGENASE-UBIQUINONE-RXN:Succinate dehydrogenase (ubiquinone) (SUCCINATE_DEHYDROGENASE_UBIQUINONE_RXN_mc), EC 1.3.5.1
   Succinate [mitochondrion] + UBIQUINONE [mitochondrion innermembrane interacting with inter membrane space] -> Fumarate [mitochondrion] + UBIQUINOL [mitochondrion innermembrane interacting with inter membrane space]

8. FUMHYDR-RXN:Fumarate hydratase (FUMHYDR_RXN_m), EC 4.2.1.2
   Fumarate + H2O <-> L-Malate  (mitochondrion)

9. MALATE-DEH-RXN:Malate dehydrogenase (MALATE_DEH_RXN_m), EC 1.1.1.37
   L-Malate + NAD <-> OXALACETIC_ACID + H+ + NADH  (mitochondrion)

10. SUCCINATE-DEHYDROGENASE-UBIQUINONE-RXN:Succinate dehydrogenase (ubiquinone) (SUCCINATE_DEHYDROGENASE_UBIQUINONE_RXN_mi), EC 1.3.5.1
   UBIQUINONE [mitochondrion innermembrane interacting with cristal space] + Succinate [mitochondrion] -> Fumarate [mitochondrion] + UBIQUINOL [mitochondrion innermembrane interacting with cristal space]